AGORA2 Escherichia coli P0302308 13: Pyruvate metabolism
Organism: Escherichia coli P0302308 13
24 reactions and 38 genes.

1. acetaldehyde dehydrogenase (acetylating) (ACALD), EC 1.2.1.10
   Acetaldehyde + Coenzyme A + Nicotinamide adenine dinucleotide ⇌ Acetyl-CoA + proton + Nicotinamide adenine dinucleotide - reduced  (cytosol)
   Genes: ECP030230813_RS02130 or ECP030230813_RS09205

2. Acetyl-CoA:carbon-dioxide ligase (ADP-forming) (ACCOACL), EC 6.4.1.2
   Acetyl-CoA + Carboxybiotin-carboxyl-carrier protein → Holocarboxylase (biotin covalent bound to Lys residue of apoC) + Malonyl-CoA  (cytosol)
   Genes: ECP030230813_RS14475 and ECP030230813_RS03315

3. Pyruvate-flavodoxin oxidoreductase (EC 1.2.7.-) (POR4), EC 1.2.7.1
   Acetyl-CoA + Carbon dioxide + Reduced ferredoxin ⇌ Coenzyme A + Oxidized ferredoxin + proton + Pyruvate  (cytosol)
   Genes: ECP030230813_RS09800

4. D-Lactate Dehydrogenase (LDH_D), EC 1.1.1.28
   D-lactate + Nicotinamide adenine dinucleotide ⇌ proton + Nicotinamide adenine dinucleotide - reduced + Pyruvate  (cytosol)
   Genes: ECP030230813_RS09815 or ECP030230813_RS13590

5. pyruvate formate lyase (PFL), EC 2.3.1.54
   Coenzyme A + Pyruvate → Acetyl-CoA + Formate  (cytosol)
   Genes: (ECP030230813_RS19100 or ECP030230813_RS23505 or ECP030230813_RS06785) or (ECP030230813_RS07250 or ECP030230813_RS23510 or ECP030230813_RS06790)

6. phosphotransacetylase (PTAr), EC 2.3.1.8
   Acetyl-CoA + hydrogenphosphate ⇌ Acetyl phosphate + Coenzyme A  (cytosol)
   Genes: ECP030230813_RS14380

7. acetate kinase (ACKr), EC 2.7.2.1
   Acetate + ATP ⇌ Acetyl phosphate + ADP  (cytosol)
   Genes: ECP030230813_RS19105 or ECP030230813_RS14375

8. acylphosphatase (2) (ACYP_2), EC 3.6.1.7
   Acetyl phosphate + Water → Acetate + proton + hydrogenphosphate  (cytosol)
   Genes: ECP030230813_RS07755

9. Formate-hydrogen lyase (FHL), EC 1.2.1.2, 1.12.1.2
   Formate + proton → Carbon dioxide + Hydrogen  (cytosol)

10. pyruvate oxidase (POX), EC 1.2.2.2
   Water + Pyruvate + Ubiquinone-8 → Acetate + Carbon dioxide + Ubiquinol-8  (cytosol)
   Genes: ECP030230813_RS07090

11. 2-Oxogluterate synthase (AKGS), EC 1.2.4.2, 1.8.1.4, 2.3.1.61
   Carbon dioxide + Nicotinamide adenine dinucleotide - reduced + Succinyl-CoA → 2-Oxoglutarate + Coenzyme A + Nicotinamide adenine dinucleotide  (cytosol)
   Genes: ECP030230813_RS06060 or ECP030230813_RS06065

12. alcohol dehydrogenase (glycerol) (ALCD19), EC 1.1.1.1
   D-Glyceraldehyde + proton + Nicotinamide adenine dinucleotide - reduced ⇌ Glycerol + Nicotinamide adenine dinucleotide  (cytosol)
   Genes: ECP030230813_RS21625 or ECP030230813_RS29445 or ECP030230813_RS25135 or ECP030230813_RS21140 or ECP030230813_RS09205 or ECP030230813_RS28595 or ECP030230813_RS04120 or ECP030230813_RS23080

13. Lactaldehyde Dehydrogenase (LCADi), EC 1.2.1.22
   Water + (S)-lactaldehyde + Nicotinamide adenine dinucleotide → 2 proton + L-lactate + Nicotinamide adenine dinucleotide - reduced  (cytosol)
   Genes: ECP030230813_RS21620 or ECP030230813_RS09965

14. L-Lactate dehydrogenase, irreversible (L_LACD)
   2 Ferricytochrome c + L-lactate → 2 Ferrocytochrome C + 2 proton + Pyruvate  (cytosol)
   Genes: ECP030230813_RS21740

15. L-Lactate dehydrogenase (ubiquinone) (L_LACD2), EC 1.1.2.3
   L-lactate + Ubiquinone-8 → Pyruvate + Ubiquinol-8  (cytosol)
   Genes: ECP030230813_RS21740

16. L-Lactate dehydrogenase (menaquinone) (L_LACD3), EC 1.1.2.3
   L-lactate + Menaquinone 8 → Menaquinol 8 + Pyruvate  (cytosol)
   Genes: ECP030230813_RS21740

17. Malic Enzyme (NADP) (ME2), EC 1.1.1.40
   L-malate + Nicotinamide adenine dinucleotide phosphate → Carbon dioxide + Nicotinamide adenine dinucleotide phosphate - reduced + Pyruvate  (cytosol)
   Genes: ECP030230813_RS02090

18. phosphoenolpyruvate carboxylase, reversible (PPCr), EC 4.1.1.31
   proton + Oxaloacetate + hydrogenphosphate ⇌ Carbon dioxide + Water + Phosphoenolpyruvate  (cytosol)
   Genes: ECP030230813_RS23530

19. Dihydroxyacetone phosphotransferase (DHAPT), EC 2.7.1.121
   glycerone + Phosphoenolpyruvate → Dihydroxyacetone phosphate + Pyruvate  (cytosol)
   Genes: ECP030230813_RS08990 or ECP030230813_RS08990 or ECP030230813_RS08990 or ECP030230813_RS08995 or ECP030230813_RS08990 or ECP030230813_RS09000

20. Methylglyoxal Synthase (MGSA), EC 4.2.3.3
   Dihydroxyacetone phosphate → methylglyoxal + hydrogenphosphate  (cytosol)
   Genes: ECP030230813_RS07725

21. Lactoylglutathione Lyase (LGTHL), EC 4.4.1.5
   Reduced glutathione + methylglyoxal → (R)-S-lactoylglutathionate(1-)  (cytosol)
   Genes: ECP030230813_RS11085

22. Hydroxyacylglutathione Hydrolase (GLYOX), EC 3.1.2.6
   Water + (R)-S-lactoylglutathionate(1-) → Reduced glutathione + proton + D-lactate  (cytosol)
   Genes: ECP030230813_RS03475

23. D-Lactate dehydrogenase irreversible (D_LACD), EC 1.1.2.4, 1.1.2.5
   2 Ferricytochrome c + D-lactate → 2 Ferrocytochrome C + 2 proton + Pyruvate  (cytosol)
   Genes: ECP030230813_RS13590 or ECP030230813_RS09815

24. D-lactate dehydrogenase (LDH_D2), EC 1.1.2.4
   D-lactate + Ubiquinone-8 → Pyruvate + Ubiquinol-8  (cytosol)
   Genes: ECP030230813_RS13590 or ECP030230813_RS09815